One subsystem of 1895719.0 (lanl/friendlyNets), a genome-scale metabolic model of Bacteroidales bacterium 45-6: 22 reactions and 14 genes.
The model file names no subsystems; reactions are grouped by the subsystem or pathway that their identifiers have in BiGG, VMH, KEGG or MetaCyc, so a group may be only a fragment of its pathway.

reaction | equation | compartment | EC | gene rule | PMID
ATP:cob(I)yrinic acid-a,c-diamide Cobeta-adenosyltransferase | Cob(I)yrinate diamide + ATP + H+ → Triphosphate + Adenosyl cobyrinate diamide | cytosol | 2.5.1.17 | OJU47977.1 or OJU50012.1 | -
adenosylcobyric acid synthase (glutamine-hydrolysing) | 4 H2O + 4 ATP + 4 L-Glutamine + Adenosyl cobyrinate diamide → 4 ADP + 4 Phosphate + 4 L-Glutamate + 4 H+ + Adenosylcobyric acid | cytosol | 6.3.5.10 | OJU35424.1 | -
L-Glutamate:tRNA(Glu) ligase (AMP-forming) | tRNA-Glu + ATP + L-Glutamate → L-Glutamyl-tRNA-Glu + PPi + AMP + H+ | cytosol | 6.1.1.17, 6.1.1.24 | OJU37821.1 | -
L-glutamate-semialdehyde: NADP+ oxidoreductase(L-glutamyl-tRNA(Glu)-forming) | NADPH + H+ + L-Glutamyl-tRNA-Glu ⇌ L-Glutamate1-semialdehyde + NADP + tRNA-Glu | cytosol | 1.2.1.70 | OJU47403.1 | -
(S)-4-Amino-5-oxopentanoate 4,5-aminomutase | L-Glutamate1-semialdehyde → 5-Aminolevulinate | cytosol | 5.4.3.8 | - | -
5-aminolevulinate hydro-lyase (adding 5-aminolevulinate and cyclizing; porphobilinogen-forming) | 2 5-Aminolevulinate → Porphobilinogen + 2 H2O + H+ | cytosol | 4.2.1.24 | OJU47408.1 | -
porphobilinogen:(4-[2-carboxyethyl]-3-[carboxymethyl]pyrrol-2-yl)methyltransferase (hydrolysing) | H2O + 4 Porphobilinogen → 4 NH3 + Hydroxymethylbilane | cytosol | 2.5.1.61, 4.3.1.8 | - | -
Hydroxymethylbilane hydro-lyase(cyclizing) | Hydroxymethylbilane ⇌ UroporphyrinogenIII + H2O | cytosol | 4.2.1.75 | OJU53053.1 | -
adenosylcobyric acid:(R)-1-aminopropan-2-yl phosphate ligase | (R)-1-Aminopropan-2-yl phosphate + Adenosylcobyric acid + ATP → Adenosyl cobinamide phosphate + ADP + Phosphate + H+ | cytosol | 6.3.1.10 | OJU53193.1 | -
Adenosyl cobinamide phosphate guanyltransferase | GTP + Adenosyl cobinamide phosphate → Adenosylcobinamide-GDP + PPi + H+ | cytosol | 2.7.7.62 | OJU45486.1 | -
Adenosylcobalamin 5'-phosphate synthase | alpha-Ribazole + Adenosylcobinamide-GDP ⇌ Calomide + H+ + GMP | cytosol | 2.7.8.26 | OJU45484.1 | -
adenosylcobyric acid:(R)-1-aminopropan-2-ol ligase (ADP-forming) | 1-Aminopropan-2-ol + ATP + Adenosylcobyric acid → ADP + Phosphate + H+ + Adenosyl cobinamide | cytosol | 6.3.1.10 | OJU53193.1 | -
Adenosyl cobinamide kinase | Adenosyl cobinamide + ATP → ADP + H+ + Adenosyl cobinamide phosphate | cytosol | 2.7.1.156 | OJU45486.1 | -
rxn04413 | GTP + Adenosyl cobinamide → GDP + H+ + Adenosyl cobinamide phosphate | cytosol | 2.7.1.156 | OJU45486.1 | -
protoheme IX farnesyltransferase | Heme + Farnesyldiphosphate + H2O → hemeO + PPi + H+ | cytosol | 2.5.1.- | OJU53819.1 | -
L-threonine-O-3-phosphate carboxy-lyase | L-Threonine phosphate + H+ → CO2 + (R)-1-Aminopropan-2-yl phosphate | cytosol | 4.1.1.81 | OJU56491.1 | -
ATP:cobinamide Cobeta-adenosyltransferase | Cobinamide + ATP + H+ → Triphosphate + Adenosyl cobinamide | cytosol | 2.5.1.17 | OJU47977.1 or OJU50012.1 | -
ATP:cob(I)alamin Co-beta-adenosyltransferase | ATP + Cbl → Calomide + Triphosphate | cytosol | 2.5.1.17 | OJU47977.1 or OJU50012.1 | -
Nicotinate-nucleotide:dimethylbenzimidazole phospho-D-ribosyltransferase | Dimethylbenzimidazole + Nicotinate ribonucleotide ⇌ H+ + Niacin + alpha-Ribazole 5'-phosphate | cytosol | 2.4.2.21 | OJU45485.1 | -
alpha-ribazole 5-phosphate phosphatase | alpha-Ribazole 5'-phosphate + H2O → alpha-Ribazole + Phosphate | cytosol | 3.1.3.73 | OJU37136.1 | -
S-Adenosyl-L-methionine:uroporphyrin-III C-methyltransferase | NAD + Precorrin 2 → Sirohydrochlorin + NADH + 2 H+ | cytosol | 1.3.1.76 | - | -
S-Adenosyl-L-methionine:uroporphyrin-III C-methyltransferase | Sirohydrochlorin + Fe2+ → 2 H+ + Siroheme | cytosol | 4.99.1.4 | - | -

Genes: OJU53193.1, OJU53053.1, OJU47977.1, OJU50012.1, OJU37821.1, OJU53819.1, OJU47408.1, OJU56491.1, OJU45486.1, OJU35424.1, OJU37136.1, OJU45484.1, OJU45485.1, OJU47403.1

Subsystem: Porphyrin and chlorophyll metabolism